EMBL GEMs Lascolabacillus massiliensis SIT8: Xylan Metabolism
Organism: Lascolabacillus massiliensis SIT8
4 reactions and 2 genes.
The model file names no subsystems; reactions are grouped by the subsystem or pathway that their identifiers have in BiGG, VMH, KEGG or MetaCyc, so a group may be only a fragment of its pathway.

1. Alpha-glucuronidase, de-branching xylan
   H2O + Xylan (4 backbone units, 1 glcur side chain) <=> D-Glucuronate + Xylotetraose  (cytosol)

2. Exo-xylosidase
   3 H2O + Xylotetraose <=> 4 D-Xylose  (cytosol)
   Genes: WP_053826028.1 or WP_053826425.1

3. Exo-xylosidase
   2 H2O + Xylotriose <=> 3 D-Xylose  (cytosol)
   Genes: WP_053826028.1 or WP_053826425.1

4. Exo-xylosidase
   H2O + Xylobiose <=> 2 D-Xylose  (cytosol)
   Genes: WP_053826028.1 or WP_053826425.1

Genes: WP_053826028.1, WP_053826425.1